Thiamine metabolism in Penicillium flavigenum
Subsystem of Penicillium flavigenum (RamanLab/Metabolic-Modelling-of-the-ISS-Microbiome), a genome-scale metabolic model of Penicillium flavigenum. It holds 5 reactions and 5 genes.
The model file names no subsystems; reactions are grouped by the subsystem or pathway that their identifiers have in BiGG, VMH, KEGG or MetaCyc, so a group may be only a fragment of its pathway.

reaction | equation | compartment | EC | gene rule | PMID
ATP:4-methyl-5-(2-hydroxyethyl)-thiazole 2-phosphotransferase | ATP + 4-Methyl-5--2-hydroxyethyl-thiazole → ADP + 4-Methyl-5--2-phosphoethyl-thiazole | cytosol | 2.7.1.50 | PENFLA_c018G05872 | -
2-methyl-4-amino-5-hydroxymethylpyrimidine-diphosphate:4-methyl-5-(2-phosphoethyl)-thiazole 2-methyl-4-aminopyridine-5-methenyltransferase | 4-Amino-2-methyl-5-diphosphomethylpyrimidine + 4-Methyl-5--2-phosphoethyl-thiazole → PPi + Thiamine phosphate | cytosol | 2.5.1.3 | PENFLA_c018G05872 | -
thiamin monophosphate phosphohydrolase | H2O + Thiamine phosphate → Phosphate + Thiamin | cytosol | 3.1.3.-, 3.1.3.2, 3.1.3.100 | PENFLA_c026G00399 | -
ATP:thiamine diphosphotransferase | ATP + Thiamin → AMP + TPP | cytosol | 2.7.6.2 | PENFLA_c001G00993 and PENFLA_c007G04485 | -
Thiamin diphosphate phosphohydrolase | H2O + TPP → Phosphate + Thiamine phosphate | cytosol | 3.6.1.15 | PENFLA_c021G09525 | -